One subsystem of iMG746.kb.fix (nidhi112000/iMG746), a genome-scale metabolic model of an organism or community that the file does not name: 6 reactions and 5 genes.
The model file names no subsystems; reactions are grouped by the subsystem or pathway that their identifiers have in BiGG, VMH, KEGG or MetaCyc, so a group may be only a fragment of its pathway.

- LL-2,6-Diaminopimelate <=> meso-2,6-Diaminopimelate in the cytosol. LL-2,6-Diaminoheptanedioate 2-epimerase (EC 5.1.1.7), no gene assigned.
- meso-2,6-Diaminopimelate + H+ => CO2 + L-Lysine in the cytosol. meso-2,6-diaminoheptanedioate carboxy-lyase (L-lysine-forming) (EC 4.1.1.20), encoded by MBAR_RS08740.
- Dihydrodipicolinate + H+ + NADH => NAD + tetrahydrodipicolinate in the cytosol. 2,3,4,5-Tetrahydrodipicolinate:NAD+ oxidoreductase (EC 1.3.1.26), encoded by MBAR_RS06165.
- 2-Oxoglutarate + N-Succinyl-L-2,6-diaminopimelate <=> L-Glutamate + N-Succinyl-L-2-amino-6-oxopimelate in the cytosol. N-Succinyl-L-2,6-diaminoheptanedioate:2-oxoglutarate amino-transferase (EC 2.6.1.17), encoded by MBAR_RS04695.
- Acetyl-CoA + 2-Oxoglutarate + H2O => CoA + H+ + Homocitrate in the cytosol. homocitrate synthase (EC 2.3.3.14, 4.1.3.21), encoded by MBAR_RS12050 and MBAR_RS12045.
- Dihydrodipicolinate + H+ + NADPH => NADP + tetrahydrodipicolinate in the cytosol. 2,3,4,5-Tetrahydrodipicolinate:NADP+ oxidoreductase (EC 1.3.1.26), encoded by MBAR_RS06165.

Subsystem: Lysine biosynthesis